Pathway: Metabolic pathways - Macaca nemestrina (pig-tailed macaque) (part 13 of 15)
KEGG pathway mni01100
Organism: Macaca nemestrina (pig-tailed macaque) (Eukaryotes > Animals > Mammals > Primates)
Projected from a reference pathway through KEGG orthologs, so not all of it need apply to this organism.

Further reactions
  D-Xylose <=> D-Xylonolactone. D-Xylose + NADP+ <=> D-Xylonolactone + NADPH + H+ (R01430, EC 1.1.1.179). Catalysed by dihydrodiol dehydrogenase / D-xylose 1-dehydrogenase (NADP): DHDH (105478694).
  D-Xylose <=> Xylitol. Xylitol + NADP+ <=> D-Xylose + NADPH + H+ (R01431, EC 1.1.1.21). Catalysed by aldehyde reductase: 105471343, 105471344, 105471346, 105471347, AKR1B1, 105471447, 105495585.
  Cob(I)alamin <=> Cobamide coenzyme. ATP + Cob(I)alamin <=> Triphosphate + Cobamide coenzyme (R01492, EC 2.5.1.17). Catalysed by cob(I)alamin adenosyltransferase: MMAB.
  Deoxycytidine <=> dCMP. dCMP + H2O <=> Deoxycytidine + Orthophosphate (R01664, EC 3.1.3.5, 3.1.3.89). Catalysed by 5'-nucleotidase: NT5C, NT5DC4, NT5C2, NT5C1B, NT5M, NT5C1A; 5'-deoxynucleotidase: HDDC2; 5'-nucleotidase: NT5E.
  Deoxycytidine <=> dCMP. ATP + Deoxycytidine <=> ADP + dCMP (R01666, EC 2.7.1.74). Catalysed by deoxycitidine/deoxyadenosine/deoxyguanosine kinase: DCK.
  Butanoic acid <=> Butanoyl-CoA. ATP + Butanoic acid + CoA <=> AMP + Diphosphate + Butanoyl-CoA (R01176, EC 6.2.1.2). Catalysed by medium-chain acyl-CoA synthetase: ACSM4 (105484229), ACSM5 (105484984), 105484985, ACSM3 (105484988); medium-chain acyl-CoA ligase / lipoate-activating enzyme: ACSM1 (105484990).
  Pyridoxal <=> 4-Pyridoxate. Pyridoxal + Oxygen + H2O <=> 4-Pyridoxate + Hydrogen peroxide (R01709, EC 1.2.3.1). Catalysed by aldehyde oxidase: 105468120, 105468125, 105468286.
  Pyridoxal <=> Pyridoxamine. Pyridoxamine + H2O + Oxygen <=> Pyridoxal + Ammonia + Hydrogen peroxide (R01710, EC 1.4.3.5). Catalysed by pyridoxamine 5'-phosphate oxidase: PNPO.
  Pyridoxal <=> Pyridoxine. Pyridoxine + Oxygen <=> Pyridoxal + Hydrogen peroxide (R01711, EC 1.4.3.5). Catalysed by pyridoxamine 5'-phosphate oxidase: PNPO.
  (R)-S-Lactoylglutathione <=> (R)-Lactate. (R)-S-Lactoylglutathione + H2O <=> Glutathione + (R)-Lactate (R01736, EC 3.1.2.6). Catalysed by hydroxyacylglutathione hydrolase: HAGH (105485834).
  D-Sorbitol <=> alpha-D-Glucose. D-Sorbitol + NADP+ <=> alpha-D-Glucose + NADPH + H+ (R01787, EC 1.1.1.21). Catalysed by aldehyde reductase: 105471343, 105471344, 105471346, 105471347, AKR1B1, 105471447, 105495585.
  Sedoheptulose <=> Sedoheptulose 7-phosphate. ATP + Sedoheptulose <=> ADP + Sedoheptulose 7-phosphate (R01844, EC 2.7.1.14). Catalysed by sedoheptulokinase: SHPK (105471935).
  D-Glucosamine <=> D-Glucosamine 6-phosphate. ATP + D-Glucosamine <=> ADP + D-Glucosamine 6-phosphate (R01961, EC 2.7.1.1). Catalysed by hexokinase: HK2, HK1, HKDC1, HK3.
  Histamine <=> Imidazole-4-acetaldehyde. Histamine + Oxygen + H2O <=> Imidazole-4-acetaldehyde + Ammonia + Hydrogen peroxide (R02150, EC 1.4.3.22). Catalysed by diamine oxidase: AOC1.
  Imidazole-4-acetaldehyde <=> Imidazole-4-acetate. Imidazole-4-acetaldehyde + NAD+ + H2O <=> Imidazole-4-acetate + NADH + H+ (R04065, EC 1.2.1.3). Catalysed by aldehyde dehydrogenase (NAD+): ALDH1B1, ALDH3A2, ALDH2; aldehyde dehydrogenase family 9 member A1: ALDH9A1; aldehyde dehydrogenase family 7 member A1: ALDH7A1, 105468632.
  Histamine <=> N-Methylhistamine. S-Adenosyl-L-methionine + Histamine <=> S-Adenosyl-L-homocysteine + N-Methylhistamine (R02155, EC 2.1.1.8). Catalysed by histamine N-methyltransferase: HNMT (105492589), 105498647.
  N-Methylhistamine <=> Methylimidazole acetaldehyde. N-Methylhistamine + H2O + Oxygen <=> Methylimidazole acetaldehyde + Ammonia + Hydrogen peroxide (R04674, EC 1.4.3.22, 1.4.3.4). Catalysed by monoamine oxidase: MAOA, MAOB; diamine oxidase: AOC1.
  Methylimidazole acetaldehyde <=> Methylimidazoleacetic acid. Methylimidazole acetaldehyde + NAD+ + H2O <=> Methylimidazoleacetic acid + NADH + H+ (R04996, EC 1.2.1.5). Catalysed by aldehyde dehydrogenase (NAD(P)+): ALDH3B2, ALDH3B1, ALDH3A1.
  5alpha-Pregnane-3,20-dione <=> Progesterone. 5alpha-Pregnane-3,20-dione + NADP+ <=> Progesterone + NADPH + H+ (R02208, EC 1.3.1.22). Catalysed by 3-oxo-5-alpha-steroid 4-dehydrogenase 1: SRD5A1; 3-oxo-5-alpha-steroid 4-dehydrogenase 2: SRD5A2; 3-oxo-5-alpha-steroid 4-dehydrogenase 3 / polyprenol reductase: SRD5A3.
  Prostaglandin H2 <=> Prostaglandin G2. Prostaglandin H2 + Acceptor + H2O <=> Prostaglandin G2 + Reduced acceptor (R00073, EC 1.14.99.1). Catalysed by prostaglandin-endoperoxide synthase 1: PTGS1 (105487172); prostaglandin-endoperoxide synthase 2: PTGS2 (105484600).
  Prostaglandin G2 <=> Arachidonate. Arachidonate + 2 Oxygen <=> Prostaglandin G2 (R01590, EC 1.14.99.1). Catalysed by prostaglandin-endoperoxide synthase 1: PTGS1; prostaglandin-endoperoxide synthase 2: PTGS2.
  Arachidonate <=> Phosphatidylcholine. Phosphatidylcholine + H2O <=> 1-Acyl-sn-glycero-3-phosphocholine + Arachidonate (R01317, EC 3.1.1.4). Catalysed by secretory phospholipase A2: PLA2G12B, PLA2G10, PLA2G2C, PLA2G2F, PLA2G2D, PLA2G5, PLA2G2A, PLA2G2E, PLA2G12A, PLA2G3, PLA2G1B; phospholipase B1, membrane-associated: PLB1; cytosolic phospholipase A2: PLA2G4C, PLA2G4A, PLA2G4F, PLA2G4D, PLA2G4E, PLA2G4B; calcium-independent phospholipase A2: PLA2G6; HRAS-like suppressor 3: PLAAT2, PLAAT3.
  Arachidonate <=> 12(S)-HPETE. Arachidonate + Oxygen <=> 12(S)-HPETE (R01596, EC 1.13.11.31). Catalysed by arachidonate 12-lipoxygenase: ALOX12 (105473015).
  12(S)-HPETE <=> Hepoxilin A3 (R07039, EC 5.4.4.7). Catalysed by hydroperoxy icosatetraenoate dehydratase/isomerase: ALOXE3 (105473880).
  12(S)-HPETE <=> Hepoxilin B3 (R07040, EC 5.4.4.7). Catalysed by hydroperoxy icosatetraenoate dehydratase/isomerase: ALOXE3.
  Arachidonate <=> 12(R)-HPETE. Arachidonate + Oxygen <=> 12(R)-HPETE (R07038, EC 1.13.11.-). Catalysed by arachidonate 12-lipoxygenase (R-type): ALOX12B (105473874).
  Arachidonate <=> 14,15-EET. Arachidonate + Oxygen + NADPH + H+ <=> 14,15-EET + NADP+ + H2O (R07048, EC 1.14.14.1, 1.14.14.-). Catalysed by cytochrome P450 family 2 subfamily C: 105470210; cytochrome P450 family 2 subfamily J: CYP2J2 (105495154); cytochrome P450 family 2 subfamily B6: CYP2B6; cytochrome P450 family 2 subfamily C8: CYP2C93, CYP2C8, 105481168; cytochrome P450 family 2 subfamily C9: CYP2C9, CYP2C19.
  14,15-EET <=> 14,15-DHET. 14,15-EET + H2O <=> 14,15-DHET (R07108, EC 3.3.2.10). Catalysed by soluble epoxide hydrolase / lipid-phosphate phosphatase: EPHX2.
  Arachidonate <=> 11,12-EET. Arachidonate + Oxygen + NADPH + H+ <=> 11,12-EET + NADP+ + H2O (R07050, EC 1.14.14.1, 1.14.14.-). Catalysed by cytochrome P450 family 2 subfamily C: 105470210; cytochrome P450 family 2 subfamily J: CYP2J2; long-chain fatty acid omega-monooxygenase: 105494979; cytochrome P450 family 2 subfamily B6: CYP2B6; cytochrome P450 family 2 subfamily C8: CYP2C93, CYP2C8, 105481168; cytochrome P450 family 2 subfamily C9: CYP2C9, CYP2C19.
  11,12-EET <=> 11,12-DHET. 11,12-EET + H2O <=> 11,12-DHET (R07109, EC 3.3.2.10). Catalysed by soluble epoxide hydrolase / lipid-phosphate phosphatase: EPHX2.
  Arachidonate <=> 8,9-EET. Arachidonate + Oxygen + NADPH + H+ <=> 8,9-EET + NADP+ + H2O (R07051, EC 1.14.14.1, 1.14.14.-). Catalysed by cytochrome P450 family 2 subfamily C: 105470210; cytochrome P450 family 2 subfamily J: CYP2J2; cytochrome P450 family 2 subfamily B6: CYP2B6; cytochrome P450 family 2 subfamily C9: CYP2C9, CYP2C19.
  8,9-EET <=> 8,9-DHET. 8,9-EET + H2O <=> 8,9-DHET (R07110, EC 3.3.2.10). Catalysed by soluble epoxide hydrolase / lipid-phosphate phosphatase: EPHX2.
  Arachidonate <=> 5,6-EET. Arachidonate + Oxygen + NADPH + H+ <=> 5,6-EET + NADP+ + H2O (R07052, EC 1.14.14.1, 1.14.14.-). Catalysed by cytochrome P450 family 2 subfamily C: 105470210; cytochrome P450 family 2 subfamily J: CYP2J2; cytochrome P450 family 2 subfamily B6: CYP2B6.
  5,6-EET <=> 5,6-DHET. 5,6-EET + H2O <=> 5,6-DHET (R07111, EC 3.3.2.10). Catalysed by soluble epoxide hydrolase / lipid-phosphate phosphatase: EPHX2.
  Arachidonate <=> 8(S)-HPETE. Arachidonate + Oxygen <=> 8(S)-HPETE (R07053, EC 1.13.11.-). Catalysed by arachidonate 15-lipoxygenase (second type) / 8-lipoxygenase (S-type): ALOX15B (105473860).
  Prostaglandin H2 <=> Prostaglandin I2 (R02267, EC 5.3.99.4). Catalysed by prostacyclin synthase: PTGIS (105470700).
  Prostaglandin D2 <=> Prostaglandin H2. Prostaglandin H2 <=> Prostaglandin D2 (R02266, EC 5.3.99.2). Catalysed by prostaglandin-H2 D-isomerase: PTGDS (105471957); prostaglandin-H2 D-isomerase / glutathione transferase: HPGDS.
  Thromboxane A2 <=> Prostaglandin H2. Prostaglandin H2 <=> Thromboxane A2 (R02268, EC 5.3.99.5). Catalysed by thromboxane-A synthase: TBXAS1 (105471287).
  Nicotinamide-beta-riboside <=> Nicotinamide. Nicotinamide-beta-riboside + Orthophosphate <=> Nicotinamide + alpha-D-Ribose 1-phosphate (R02294, EC 2.4.2.1). Catalysed by purine-nucleoside phosphorylase: PNP.
  Nicotinamide-beta-riboside <=> Nicotinamide D-ribonucleotide. Nicotinamide D-ribonucleotide + H2O <=> Nicotinamide-beta-riboside + Orthophosphate (R02323, EC 3.1.3.5). Catalysed by 5'-nucleotidase: NT5C, NT5DC4, NT5C2, NT5C1B, NT5M, NT5C1A; 5'-nucleotidase: NT5E.
  Nicotinamide D-ribonucleotide <=> NAD+. NAD+ + H2O <=> AMP + Nicotinamide D-ribonucleotide (R00103, EC 3.6.1.22, 3.6.1.9). Catalysed by ectonucleotide pyrophosphatase/phosphodiesterase family member 1/3: ENPP3, ENPP1; NAD+ diphosphatase: NUDT13, NUDT12.
  Nicotinamide D-ribonucleotide <=> NAD+. ATP + Nicotinamide D-ribonucleotide <=> Diphosphate + NAD+ (R00137, EC 2.7.7.1, 2.7.7.18). Catalysed by nicotinamide mononucleotide adenylyltransferase: NMNAT3, NMNAT1, NMNAT2.
  Nicotinamide D-ribonucleotide <=> Nicotinamide. Nicotinamide D-ribonucleotide + Diphosphate <=> Nicotinamide + 5-Phospho-alpha-D-ribose 1-diphosphate (R01271, EC 2.4.2.12). Catalysed by nicotinamide phosphoribosyltransferase: NAMPT (105475322).
  Nicotinamide-beta-riboside <=> Nicotinamide D-ribonucleotide. ATP + Nicotinamide-beta-riboside <=> ADP + Nicotinamide D-ribonucleotide (R02324, EC 2.7.1.22). Catalysed by nicotinamide/nicotinate riboside kinase: NMRK2, NMRK1.
  Bilirubin <=> Bilirubin beta-diglucuronide. 2 UDP-glucuronate + Bilirubin <=> 2 UDP + Bilirubin beta-diglucuronide (R02389, EC 2.4.1.17). Catalysed by glucuronosyltransferase: 105463617, 105463619, 105463620, 105473885, 105473888, 105473890, 105477357, 105477362, 105477363, UGT2A3, 105477366, 112425211.
  Bilirubin <=> Biliverdin. Bilirubin + NAD+ <=> Biliverdin + NADH + H+ (R02391, EC 1.3.1.24). Catalysed by biliverdin reductase: BLVRA (105494198); biliverdin reductase / flavin reductase: BLVRB (105495336).
  Bilirubin <=> Biliverdin. Bilirubin + NADP+ <=> Biliverdin + NADPH + H+ (R02393, EC 1.3.1.24). Catalysed by biliverdin reductase: BLVRA; biliverdin reductase / flavin reductase: BLVRB.
  Cysteamine <=> Hypotaurine. Cysteamine + Oxygen <=> Hypotaurine (R02467, EC 1.13.11.19). Catalysed by cysteamine dioxygenase: ADO (105466163).
  Deoxycytidine <=> Deoxyuridine. Deoxycytidine + H2O <=> Deoxyuridine + Ammonia (R02485, EC 3.5.4.5). Catalysed by cytidine deaminase: CDA.
  Deoxyuridine <=> dUMP. ATP + Deoxyuridine <=> ADP + dUMP (R02099, EC 2.7.1.21). Catalysed by thymidine kinase: TK1, TK2.
  Deoxyuridine <=> dUMP. dUMP + H2O <=> Deoxyuridine + Orthophosphate (R02102, EC 3.1.3.5, 3.1.3.89). Catalysed by 5'-nucleotidase: NT5C, NT5DC4, NT5C2, NT5C1B, NT5M, NT5C1A; 5'-deoxynucleotidase: HDDC2; 5'-nucleotidase: NT5E.
  Deoxyuridine <=> Uracil. Deoxyuridine + Orthophosphate <=> Uracil + 2-Deoxy-D-ribose 1-phosphate (R02484, EC 2.4.2.3, 2.4.2.4, 2.4.2.1). Catalysed by uridine phosphorylase: UPP1, UPP2; thymidine phosphorylase: 105489744; purine-nucleoside phosphorylase: PNP.
  (R)-Lactaldehyde <=> Methylglyoxal. (R)-Lactaldehyde + NAD+ <=> Methylglyoxal + NADH + H+ (R02527, EC 1.1.1.79). Catalysed by glyoxylate/hydroxypyruvate reductase: GRHPR.
  (R)-S-Lactoylglutathione <=> Methylglyoxal. (R)-S-Lactoylglutathione <=> Glutathione + Methylglyoxal (R02530, EC 4.4.1.5). Catalysed by lactoylglutathione lyase: GLO1 (105474552).
  Prostaglandin F2alpha <=> Prostaglandin E2. Prostaglandin F2alpha + NADP+ <=> Prostaglandin E2 + NADPH + H+ (R02581, EC 1.1.1.184, 1.1.1.189). Catalysed by carbonyl reductase 1: 105472665; carbonyl reductase 3: CBR3 (105472663).
  Prostaglandin E2 <=> Prostaglandin H2. Prostaglandin H2 <=> Prostaglandin E2 (R02265, EC 5.3.99.3). Catalysed by microsomal prostaglandin-E synthase 2: PTGES2 (105463971); microsomal prostaglandin-E synthase 1: PTGES (105464022); cytosolic prostaglandin-E synthase: PTGES3 (105474132).
  N-Trimethyl-2-aminoethylphosphonate <=> CMP-N-trimethyl-2-aminoethylphosphonate. CTP + N-Trimethyl-2-aminoethylphosphonate <=> Diphosphate + CMP-N-trimethyl-2-aminoethylphosphonate (R02590, EC 2.7.7.15). Catalysed by choline-phosphate cytidylyltransferase: PCYT1A, PCYT1B.
  CMP-N-trimethyl-2-aminoethylphosphonate <=> Diacylglyceryl-N-trimethyl-2-aminoethylphosphonate. CMP-N-trimethyl-2-aminoethylphosphonate + 1,2-Diacyl-sn-glycerol <=> CMP + Diacylglyceryl-N-trimethyl-2-aminoethylphosphonate (R04922, EC 2.7.8.2). Catalysed by diacylglycerol cholinephosphotransferase: CHPT1; choline/ethanolamine phosphotransferase: CEPT1.
  beta-D-Fructose 2,6-bisphosphate <=> beta-D-Fructose 6-phosphate. beta-D-Fructose 2,6-bisphosphate + H2O <=> beta-D-Fructose 6-phosphate + Orthophosphate (R02731, EC 3.1.3.46). Catalysed by 6-phosphofructo-2-kinase / fructose-2,6-biphosphatase 3: PFKFB3 (105494360); fructose-2,6-bisphosphatase: TIGAR (105484149).
  beta-D-Fructose 6-phosphate <=> alpha-D-Glucose 6-phosphate. alpha-D-Glucose 6-phosphate <=> beta-D-Fructose 6-phosphate (R02740, EC 5.3.1.9). Catalysed by glucose-6-phosphate isomerase: 105475223, GPI.
  2-Deoxy-D-ribose 1-phosphate <=> 2-Deoxy-D-ribose 5-phosphate (R02749, EC 5.4.2.7). Catalysed by phosphoglucomutase / phosphopentomutase: PGM2.
  2-Deoxy-D-ribose 5-phosphate <=> D-Glyceraldehyde 3-phosphate. 2-Deoxy-D-ribose 5-phosphate <=> D-Glyceraldehyde 3-phosphate + Acetaldehyde (R01066, EC 4.1.2.4). Catalysed by deoxyribose-phosphate aldolase: DERA (105481566).
  2-Deoxy-D-ribose 5-phosphate <=> Deoxyribose. 2-Deoxy-D-ribose 5-phosphate + ADP <=> Deoxyribose + ATP (R02750, EC 2.7.1.15). Catalysed by ribokinase: RBKS.
  3-Oxoacyl-[acyl-carrier protein] <=> (3R)-3-Hydroxyacyl-[acyl-carrier protein]. (3R)-3-Hydroxyacyl-[acyl-carrier protein] + NADP+ <=> 3-Oxoacyl-[acyl-carrier protein] + NADPH + H+ (R02767, EC 1.1.1.-). Catalysed by carbonyl reductase 4 / 3-oxoacyl-[acyl-carrier protein] reductase beta subunit: CBR4.
  (3R)-3-Hydroxyacyl-[acyl-carrier protein] <=> trans-2,3-Dehydroacyl-[acyl-carrier protein]. (3R)-3-Hydroxyacyl-[acyl-carrier protein] <=> trans-2,3-Dehydroacyl-[acyl-carrier protein] + H2O (R10208, EC 4.2.1.-). Catalysed by 3-hydroxyacyl-thioester dehydratase, animal type: RPP14.
  P1,P4-Bis(5'-xanthosyl) tetraphosphate <=> XTP. P1,P4-Bis(5'-xanthosyl) tetraphosphate + H2O <=> XTP + Xanthosine 5'-phosphate (R02805, EC 3.6.1.17). Catalysed by bis(5'-nucleosidyl)-tetraphosphatase: NUDT2.
  XTP <=> Xanthosine 5'-phosphate. XTP + H2O <=> Xanthosine 5'-phosphate + Diphosphate (R02720, EC 3.6.1.66). Catalysed by XTP/dITP diphosphohydrolase: ITPA.
  21-Deoxycortisol <=> Cortisol. 21-Deoxycortisol + [Reduced NADPH---hemoprotein reductase] + Oxygen <=> Cortisol + [Oxidized NADPH---hemoprotein reductase] + H2O (R02838, EC 1.14.14.16). Catalysed by steroid 21-monooxygenase: CYP21A2.
  5-Hydroxyindoleacetaldehyde <=> Serotonin. Serotonin + H2O + Oxygen <=> 5-Hydroxyindoleacetaldehyde + Ammonia + Hydrogen peroxide (R02908, EC 1.4.3.4). Catalysed by monoamine oxidase: MAOA, MAOB.
  Pantetheine <=> Pantetheine 4'-phosphate. ATP + Pantetheine <=> ADP + Pantetheine 4'-phosphate (R02971, EC 2.7.1.33). Catalysed by type II pantothenate kinase: PANK1, PANK3, PANK2.
  Pantetheine <=> Pantothenate. Pantetheine + H2O <=> Pantothenate + Cysteamine (R02973, EC 3.5.1.92). Catalysed by pantetheine hydrolase: VNN1 (105465628), 105465629, VNN2 (105465630).
  Leukotriene B4 <=> Leukotriene A4. Leukotriene A4 + H2O <=> Leukotriene B4 (R03057, EC 3.3.2.6). Catalysed by leukotriene-A4 hydrolase: LTA4H (105483662).
  Leukotriene A4 <=> 5(S)-HPETE. 5(S)-HPETE <=> Leukotriene A4 + H2O (R03058, EC 1.13.11.34). Catalysed by arachidonate 5-lipoxygenase: ALOX5 (105486634).
  5(S)-HPETE <=> Arachidonate. Arachidonate + Oxygen <=> 5(S)-HPETE (R01595, EC 1.13.11.34). Catalysed by arachidonate 5-lipoxygenase: ALOX5.
  5(S)-HPETE <=> 5(S)-HETE. 2 Glutathione + 5(S)-HPETE <=> Glutathione disulfide + 5(S)-HETE + H2O (R07034, EC 1.11.1.12). Catalysed by phospholipid-hydroperoxide glutathione peroxidase: GPX4.
  Leukotriene C4 <=> Leukotriene A4. Leukotriene A4 + Glutathione <=> Leukotriene C4 (R03059, EC 4.4.1.20). Catalysed by leukotriene-C4 synthase: LTC4S (105483999).
  3-Mercaptolactate <=> Mercaptopyruvate. 3-Mercaptolactate + NAD+ <=> Mercaptopyruvate + NADH + H+ (R03104, EC 1.1.1.27). Catalysed by L-lactate dehydrogenase: 105481728, LDHC, LDHAL6A, 105487039, LDHAL6B, LDHB, 105492683.
  N-Formyl-L-aspartate <=> L-Aspartate. N-Formyl-L-aspartate + H2O <=> Formate + L-Aspartate (R00526, EC 3.5.1.15). Catalysed by aspartoacylase: ASPA.
  4-Trimethylammoniobutanal <=> 4-Trimethylammoniobutanoate. 4-Trimethylammoniobutanal + NAD+ + H2O <=> 4-Trimethylammoniobutanoate + NADH + H+ (R03283, EC 1.2.1.3, 1.2.1.47). Catalysed by aldehyde dehydrogenase (NAD+): ALDH1B1, ALDH3A2, ALDH2; aldehyde dehydrogenase family 9 member A1: ALDH9A1; aldehyde dehydrogenase family 7 member A1: ALDH7A1, 105468632.
  4-Trimethylammoniobutanoate <=> Carnitine. 4-Trimethylammoniobutanoate + 2-Oxoglutarate + Oxygen <=> Carnitine + Succinate + CO2 (R02397, EC 1.14.11.1). Catalysed by gamma-butyrobetaine dioxygenase: BBOX1 (105463293).
  D-myo-Inositol 1,3-bisphosphate <=> Inositol 1-phosphate. D-myo-Inositol 1,3-bisphosphate + H2O <=> Inositol 1-phosphate + Orthophosphate (R03330, EC 3.1.3.64). Catalysed by myotubularin: MTM1.
  Protein lysine <=> Procollagen 5-hydroxy-L-lysine. Protein lysine + 2-Oxoglutarate + Oxygen <=> Procollagen 5-hydroxy-L-lysine + Succinate + CO2 (R03376, EC 1.14.11.4). Catalysed by procollagen-lysine,2-oxoglutarate 5-dioxygenase 1: PLOD1 (105473172); procollagen-lysine,2-oxoglutarate 5-dioxygenase 2: PLOD2 (105470016); lysyl hydroxylase/galactosyltransferase/glucosyltransferase: PLOD3 (105492738).
  Procollagen 5-hydroxy-L-lysine <=> 5-(D-Galactosyloxy)-L-lysine-procollagen. UDP-alpha-D-galactose + Procollagen 5-hydroxy-L-lysine <=> UDP + 5-(D-Galactosyloxy)-L-lysine-procollagen (R03380, EC 2.4.1.50). Catalysed by collagen beta-1,O-galactosyltransferase: COLGALT2 (105484573), COLGALT1 (105486741); lysyl hydroxylase/galactosyltransferase/glucosyltransferase: PLOD3.
  L-Hydroxylysine <=> 5-Phosphooxy-L-lysine. GTP + L-Hydroxylysine <=> GDP + 5-Phosphooxy-L-lysine (R03378, EC 2.7.1.81). Catalysed by hydroxylysine kinase: HYKK (105493138).
  5-Phosphooxy-L-lysine <=> L-2-Aminoadipate 6-semialdehyde. 5-Phosphooxy-L-lysine + H2O <=> L-2-Aminoadipate 6-semialdehyde + Ammonia + Orthophosphate (R10270, EC 4.2.3.134). Catalysed by 5-phosphonooxy-L-lysine phospho-lyase: PHYKPL (105484094).
  1-(1-Alkenyl)-sn-glycero-3-phosphoethanolamine <=> sn-Glycero-3-phosphoethanolamine. 1-(1-Alkenyl)-sn-glycero-3-phosphoethanolamine + H2O <=> Aldehyde + sn-Glycero-3-phosphoethanolamine (R03415, EC 3.3.2.2). Catalysed by alkenylglycerophosphocholine hydrolase: TMEM86A (105486991), TMEM86B (105488185), 105496970.
  N6,N6,N6-Trimethyl-L-lysine <=> (3S)-3-Hydroxy-N6,N6,N6-trimethyl-L-lysine. N6,N6,N6-Trimethyl-L-lysine + 2-Oxoglutarate + Oxygen <=> (3S)-3-Hydroxy-N6,N6,N6-trimethyl-L-lysine + Succinate + CO2 (R03451, EC 1.14.11.8). Catalysed by trimethyllysine dioxygenase: TMLHE (105467979).
  1D-myo-Inositol 3,4,5,6-tetrakisphosphate <=> 1D-myo-Inositol 1,3,4,5,6-pentakisphosphate. ATP + 1D-myo-Inositol 3,4,5,6-tetrakisphosphate <=> ADP + 1D-myo-Inositol 1,3,4,5,6-pentakisphosphate (R03479, EC 2.7.1.134). Catalysed by inositol-1,3,4-trisphosphate 5/6-kinase / inositol-tetrakisphosphate 1-kinase: ITPK1.
  Phylloquinone <=> Vitamin K1 epoxide. Phylloquinone + Oxidized dithiothreitol + H2O <=> Vitamin K1 epoxide + Dithiothreitol (R03511, EC 1.17.4.4). Catalysed by vitamin-K-epoxide reductase (warfarin-sensitive): VKORC1 (105482950).
  Vitamin K1 epoxide <=> Phylloquinol. Gla protein + Vitamin K1 epoxide + H2O <=> Gla protein precursor + Phylloquinol + CO2 + Oxygen (R05144, EC 4.1.1.90). Catalysed by vitamin K-dependent gamma-carboxylase: GGCX (105465382).
  2-Hydroxyglutarate <=> 2-Oxoglutarate. 2-Hydroxyglutarate + FAD <=> 2-Oxoglutarate + FADH2 (R03534, EC 1.1.99.2). Catalysed by 2-hydroxyglutarate dehydrogenase: L2HGDH (105481842).
  Carbamate <=> Carbamoyl phosphate. ATP + Carbamate <=> ADP + Carbamoyl phosphate (R01395, EC 6.3.5.5). Catalysed by carbamoyl-phosphate synthase / aspartate carbamoyltransferase / dihydroorotase: CAD.
  L-Selenocysteine <=> L-Alanine + Hydrogen selenide. L-Selenocysteine + Reduced acceptor <=> Hydrogen selenide + L-Alanine + Acceptor (R03599, EC 4.4.1.16). Catalysed by selenocysteine lyase: SCLY (105473825).
  Hydrogen selenide <=> Selenophosphoric acid. ATP + Hydrogen selenide + H2O <=> AMP + Selenophosphoric acid + Orthophosphate (R03595, EC 2.7.9.3). Catalysed by selenide, water dikinase: SEPHS2 (105482918), SEPHS1 (105490623).
  Selenophosphoric acid <=> L-Selenocysteinyl-tRNA(Sec). O-Phosphoseryl-tRNA(Sec) + Selenophosphoric acid + H2O <=> L-Selenocysteinyl-tRNA(Sec) + 2 Orthophosphate (R08224, EC 2.9.1.2). Catalysed by O-phospho-L-seryl-tRNASec:L-selenocysteinyl-tRNA synthase: SEPSECS (105487834).
  (9Z,11E)-(13S)-13-Hydroperoxyoctadeca-9,11-dienoic acid <=> Linoleate. Linoleate + Oxygen <=> (9Z,11E)-(13S)-13-Hydroperoxyoctadeca-9,11-dienoic acid (R03626, EC 1.13.11.33). Catalysed by arachidonate 15-lipoxygenase: ALOX15 (105472240), 105473037.
  Linoleate <=> Phosphatidylcholine. Phosphatidylcholine + H2O <=> 1-Acyl-sn-glycero-3-phosphocholine + Linoleate (R07064, EC 3.1.1.4). Catalysed by secretory phospholipase A2: PLA2G12B, PLA2G10, PLA2G2C, PLA2G2F, PLA2G2D, PLA2G5, PLA2G2A, PLA2G2E, PLA2G12A, PLA2G3, PLA2G1B; phospholipase B1, membrane-associated: PLB1; cytosolic phospholipase A2: PLA2G4C, PLA2G4A, PLA2G4F, PLA2G4D, PLA2G4E, PLA2G4B; calcium-independent phospholipase A2: PLA2G6; HRAS-like suppressor 3: PLAAT2, PLAAT3.
  Glutaminyl-tRNA <=> L-Glutamine. ATP + L-Glutamine + tRNA(Gln) <=> AMP + Diphosphate + Glutaminyl-tRNA (R03652, EC 6.1.1.18). Catalysed by glutaminyl-tRNA synthetase: QARS1 (105480426).
  L-Dopachrome <=> 5,6-Dihydroxyindole-2-carboxylate (R03673, EC 5.3.3.12). Catalysed by dopachrome tautomerase: DCT (105477210).
  5,6-Dihydroxyindole-2-carboxylate <=> 5,6-Indolequinone-2-carboxylic acid. 2 5,6-Dihydroxyindole-2-carboxylate + Oxygen <=> 2 5,6-Indolequinone-2-carboxylic acid + 2 H2O (R08965, EC 1.14.18.-). Catalysed by tyrosinase-related protein 1: TYRP1 (105489106).
  5,6-Dihydroxyindole <=> Indole-5,6-quinone. 2 5,6-Dihydroxyindole + Oxygen <=> 2 Indole-5,6-quinone + 2 H2O (R04884, EC 1.14.18.1). Catalysed by tyrosinase: TYR.
  2-Dehydro-3-deoxy-L-fuconate <=> L-Fuconate. L-Fuconate <=> 2-Dehydro-3-deoxy-L-fuconate + H2O (R03688, EC 4.2.1.68). Catalysed by L-fuconate dehydratase: ENOSF1 (105464651).
  Aminoacetone <=> Methylglyoxal. Aminoacetone + H2O + Oxygen <=> Methylglyoxal + Ammonia + Hydrogen peroxide (R02529, EC 1.4.3.21, 1.4.3.4). Catalysed by monoamine oxidase: MAOA, MAOB; primary-amine oxidase: AOC3, 105472089, AOC2.
  Linoleoyl-CoA <=> gamma-Linolenoyl-CoA. Linoleoyl-CoA + 2 Ferrocytochrome b5 + Oxygen + 2 H+ <=> gamma-Linolenoyl-CoA + 2 Ferricytochrome b5 + 2 H2O (R03814, EC 1.14.19.3). Catalysed by acyl-CoA 6-desaturase (Delta-6 desaturase): FADS2 (105469424).
  Phylloquinone <=> Phylloquinol. Phylloquinone + NADH + H+ <=> Phylloquinol + NAD+ (R03816, EC 1.6.5.2). Catalysed by NAD(P)H dehydrogenase (quinone): NQO1.
  Tryparedoxin <=> Tryparedoxin disulfide. 2'-Deoxyribonucleoside diphosphate + Tryparedoxin disulfide + H2O <=> Ribonucleoside diphosphate + Tryparedoxin (R08363, EC 1.17.4.1). Catalysed by ribonucleoside-diphosphate reductase subunit M1: RRM1; ribonucleoside-diphosphate reductase subunit M2: RRM2B, RRM2.
  Protein lysine <=> Protein N6-methyl-L-lysine. Protein lysine + S-Adenosyl-L-methionine <=> Protein N6-methyl-L-lysine + S-Adenosyl-L-homocysteine (R03875, EC 2.1.1.354, 2.1.1.355, 2.1.1.356, 2.1.1.357, 2.1.1.359, 2.1.1.360, 2.1.1.361, 2.1.1.364, 2.1.1.367, 2.1.1.370, 2.1.1.371, 2.1.1.60). Catalysed by [histone H3]-lysine9 N-methyltransferase (ecotropic virus integration site 1 protein): MECOM (105466009); [histone H3]-lysine4 N-trimethyltransferase ASH1L: ASH1L (105498260); [histone H3]-lysine4 N-trimethyltransferase MLL1: KMT2A (105476407); [histone H3]-lysine4 N-trimethyltransferase MLL2: KMT2D (105492887); [histone H3]-lysine4 N-trimethyltransferase MLL3: KMT2C (105474928); [histone H3]-lysine4 N-trimethyltransferase MLL5: KMT2E (105475332); [histone H3]-lysine9 N-trimethyltransferase SUV39H: SUV39H2 (105490642), SUV39H1 (105493901); [histone H3]-lysine9 N-trimethyltransferase EHMT: EHMT1 (105472004), EHMT2 (105497604); [histone H3]-lysine4 N-trimethyltransferase SETD1: SETD1A (105483007), SETD1B (105494476); [histone H3]-lysine36 N-trimethyltransferase: SETD2 (105480624); [histone H3]-lysine36 N-dimethyltransferase NSD2: NSD2 (105483841); [histone H3]-lysine4 N-dimethyltransferase / [histone H3]-lysine27 N-dimethyltransferase: NSD3 (105476625); [histone H3]-lysine4/36 N-trimethyltransferase SMYD: SMYD3 (105474705), SMYD2 (105493530), SMYD1 (105496021); [histone H3]-lysine79 N-trimethyltransferase: DOT1L (105485848); [histone H4]-lysine20 N-methyltransferase SETD8: KMT5A (105494001); [histone H3]-lysine27 N-trimethyltransferase EZH2: EZH2 (105474849); [histone H3]-lysine4 N-methyltransferase: SETD7 (105493270); [histone H3]-lysine9 N-trimethyltransferase PRDM2: PRDM2 (105473203); [histone H3]-lysine36 N-dimethyltransferase SETMAR: 105477615; [histone H3]-lysine4 N-trimethyltransferase MLL4: KMT2B (105495504); [histone H3]-lysine36 N-dimethyltransferase NSD1: NSD1 (105484060); [histone H3]-lysine27 N-trimethyltransferase EZH1: EZH1 (105472105); [histone H3]-lysine9 N-trimethyltransferase SETDB2: SETDB2 (105490704); calmodulin-lysine N-methyltransferase: CAMKMT (105464946); [histone H4]-lysine20 N-methyltransferase PRDM6: PRDM6 (105463145); [histone H3]-lysine4 N-trimethyltransferase PRDM7/9: PRDM9 (105472974); [histone H3]-lysine9 N-methyltransferase: PRDM16 (105496680).
